iSynCJ816.old2 (knicos/synechocystis): Nucleotide sugars metabolism
Organism: Synechocystis sp. PCC 6803
5 reactions and 7 genes.

- dTTP + D-Glucose 1-phosphate + H+ -> dTDP-glucose + Diphosphate in the cytosol. glucose-1-phosphate thymidylyltransferase (EC 2.7.7.24), encoded by sll0207.
- dTDP-glucose -> dTDP-4-oxo-6-deoxy-D-glucose + H2O in the cytosol. dTDPglucose 4,6-dehydratase (EC 4.2.1.46), encoded by slr0809 or slr0836.
- dTDP-4-oxo-6-deoxy-D-glucose -> dTDP-4-dehydro-beta-L-rhamnose in the cytosol. dTDP-4-dehydrorhamnose 3,5-epimerase (EC 5.1.3.13), encoded by slr0985 or slr1933.
- dTDP-4-dehydro-beta-L-rhamnose + H+ + NADPH -> dTDP-L-rhamnose + NADP+ in the cytosol. dTDP-4-dehydrorhamnose reductase (EC 1.1.1.133), encoded by sll1395.
- CTP + D-Glucose 1-phosphate + H+ -> CDP-glucose + Diphosphate in the cytosol. glucose-1-phosphate cytidylyltransferase (EC 2.7.7.33), encoded by slr0983.